One subsystem of Pseudomonas putida KT2440 merged with RP_model_1_4 (brsynth/rptools), a genome-scale metabolic model of Pseudomonas putida KT2440: 4 reactions and 7 genes.

- L-quinate + pyrroloquinoline quinone => H(+) + 3-dehydroquinate + pyrroloquinoline quinol in the cytoplasm. R2A45A90C (EC 1.1.5.8, 1.1.99.25), encoded by Q88GZ6_PSEPK. KEGG R01873; MetaNetX MNXR103395.
- H2O + 3-dehydroshikimate <=> 3-dehydroquinate in the cytoplasm. RA273BC1A (EC 4.2.1.10), encoded by AROQ1_PSEPK or AROQ2_PSEPK or Q88IJ6_PSEPK. Rhea 21096, 21097; KEGG R03084; MetaNetX MNXR97449.
- 3-dehydroshikimate => H2O + 3,4-dihydroxybenzoate in the cytoplasm. R86643700 (EC 4.2.1.118), encoded by Q88JU3_PSEPK. Rhea 24848, 24849; KEGG R01627; MetaNetX MNXR97453.
- H(+) + NADPH + 3-dehydroshikimate <=> NADP(+) + shikimate in the cytoplasm. RC9D3A194 (EC 1.1.1.25, 1.1.1.282), encoded by Q88IJ7_PSEPK or Q88RQ5_PSEPK. Rhea 17737, 17738; KEGG R02413; MetaNetX MNXR104378.

Genes: Q88GZ6_PSEPK, Q88JU3_PSEPK, AROQ1_PSEPK, AROQ2_PSEPK, Q88IJ6_PSEPK, Q88IJ7_PSEPK, Q88RQ5_PSEPK

Subsystem: seed:Quinate degradation/Quinate to Protocatechuate